One subsystem of KBase model GCF_000011325.1, a genome-scale metabolic model of Corynebacterium glutamicum ATCC 13032: 11 reactions and 13 genes.
The model file names no subsystems; reactions are grouped by the subsystem or pathway that their identifiers have in BiGG, VMH, KEGG or MetaCyc, so a group may be only a fragment of its pathway.

1. N-Acetyl-D-glucosamine-6-phosphate amidohydrolase, EC 3.5.1.25
   H2O + N-Acetyl-D-glucosamine 6-phosphate <=> Acetate + D-Glucosamine phosphate  (cytosol)
   Genes: CGL_RS13200 [NCgl2556]

2. D-glucosamine-6-phosphate aminohydrolase (ketol isomerizing), EC 3.5.99.6
   H2O + D-Glucosamine phosphate => NH3 + D-fructose-6-phosphate  (cytosol)
   Genes: nagB [NCgl2555]

3. D-Glucosamine 1-phosphate 1,6-phosphomutase, EC 5.4.2.10
   D-Glucosamine1-phosphate <=> D-Glucosamine phosphate  (cytosol)
   Genes: glmM [NCgl0558]

4. ATP:N-acyl-D-mannosamine 6-phosphotransferase, EC 2.7.1.60
   ATP + N-Acetyl-D-mannosamine <=> ADP + H+ + N-Acetylmannosamine 6-phosphate  (cytosol)
   Genes: CGL_RS13210 [NCgl2558]

5. N-Acetyl-D-glucosamine 6-phosphate 2-epimerase, EC 5.1.3.9
   N-Acetyl-D-glucosamine 6-phosphate <=> N-Acetylmannosamine 6-phosphate  (cytosol)
   Genes: CGL_RS13215 [NCgl2559]

6. UDP-N-acetylmuramate:NADP+ oxidoreductase, EC 1.1.1.158, 1.3.1.98
   NADP + UDP-MurNAc <=> NADPH + H+ + UDP-N-acetylglucosamine enolpyruvate  (cytosol)
   Genes: murB [NCgl0346] and CGL_RS02035 [NCgl0386]

7. Phosphoenolpyruvate:UDP-N-acetyl-D-glucosamine 1-carboxyvinyl-transferase, EC 2.5.1.7
   UDP-N-acetylglucosamine + Phosphoenolpyruvate <=> Phosphate + UDP-N-acetylglucosamine enolpyruvate  (cytosol)
   Genes: CGL_RS01830 [NCgl0345] and murA [NCgl2470]

8. chitobiose N-acetylglucosaminohydrolase, EC 3.2.1.52
   H2O + Chitobiose => 2 N-Acetyl-D-glucosamine  (cytosol)
   Genes: CGL_RS14210 [NCgl2754]

9. Acetyl-CoA:D-glucosamine-1-phosphate N-acetyltransferase, EC 2.3.1.157
   Acetyl-CoA + D-Glucosamine1-phosphate => CoA + H+ + N-Acetyl-D-glucosamine1-phosphate  (cytosol)
   Genes: glmU [NCgl0906]

10. UTP:N-acetyl-alpha-D-glucosamine-1-phosphate uridylyltransferase, EC 2.7.7.23
   UTP + N-Acetyl-D-glucosamine1-phosphate <=> PPi + UDP-N-acetylglucosamine  (cytosol)
   Genes: glmU [NCgl0906]

11. UDP-N-acetyl-D-glucosamine 4-epimerase, EC 5.1.3.2, 5.1.3.7
   UDP-N-acetylglucosamine <=> UDP-N-acetyl-D-galactosamine  (cytosol)
   Genes: CGL_RS01685 [NCgl0317] and galE [NCgl1846]

Genes: CGL_RS01685, galE, CGL_RS13200, CGL_RS13210, nagB, CGL_RS13215, murB, CGL_RS02035, CGL_RS01830, murA, CGL_RS14210, glmU, glmM

Subsystem: Amino sugar and nucleotide sugar metabolism